Butanoate metabolism in Corynebacterium matruchotii ATCC 14266
Subsystem of AGORA2 Corynebacterium matruchotii ATCC 14266, a genome-scale metabolic model of Corynebacterium matruchotii ATCC 14266, version 2.01. It holds 3 reactions and 3 genes.

1. acetolactate decarboxylase (ACLDC), EC 4.1.1.5
   (S)-2-Acetolactate + H+ -> (R)-Acetoin + CO2  (cytosol)
   Genes: budA [HMPREF0299_RS07270]

2. acyl-CoA dehydrogenase (butanoyl-CoA) (ACOAD1), EC 1.3.8.1
   crotonoyl-CoA(4-) + H+ + NADH <-> Butanoyl-CoA + NAD+  (cytosol)
   Genes: HMPREF0299_RS01680

3. Hydroxymethylglutaryl-CoA lyase (HMGL), EC 4.1.3.4
   Hydroxymethylglutaryl-CoA -> Acetoacetate + Acetyl-CoA  (cytosol)
   Genes: HMPREF0299_RS12285

Genes: budA, HMPREF0299_RS01680, HMPREF0299_RS12285